alpha-Linolenic acid metabolism - Escherichia coli O25b:K100:H4-ST131 EC958 (UPEC)
KEGG pathway ecos00592
Organism: Escherichia coli O25b:K100:H4-ST131 EC958 (UPEC) (Prokaryotes > Bacteria > Enterobacteria > Escherichia)
Projected from a reference pathway through KEGG orthologs, so not all of it need apply to this organism.
Class: Metabolism > Lipid metabolism

Reactions
  3-Oxo-OPC8-CoA => OPC6-CoA. OPC6-CoA + Acetyl-CoA <=> CoA + 3-Oxo-OPC8-CoA (R07891, EC 2.3.1.16). Catalysed by acetyl-CoA acyltransferase: EC958_2676, fadA (EC958_4325).
  3-Oxo-OPC6-CoA => OPC4-CoA. OPC4-CoA + Acetyl-CoA <=> CoA + 3-Oxo-OPC6-CoA (R07895, EC 2.3.1.16). Catalysed by acetyl-CoA acyltransferase: EC958_2676, fadA.
  3-Oxo-OPC4-CoA => (+)-7-Isojasmonic acid CoA. (+)-7-Isojasmonic acid CoA + Acetyl-CoA <=> CoA + 3-Oxo-OPC4-CoA (R07899, EC 2.3.1.16). Catalysed by acetyl-CoA acyltransferase: EC958_2676, fadA.
  Phosphatidylcholine => (9Z,12Z,15Z)-Octadecatrienoic acid. Phosphatidylcholine + H2O <=> 1-Acyl-sn-glycero-3-phosphocholine + (9Z,12Z,15Z)-Octadecatrienoic acid (R07859, EC 3.1.1.4). Catalysed by phospholipase A1/A2: pldA (EC958_4282).
  Phosphatidylcholine => (9Z,12Z,15Z)-Octadecatrienoic acid. Phosphatidylcholine + H2O <=> 2-Acyl-sn-glycero-3-phosphocholine + (9Z,12Z,15Z)-Octadecatrienoic acid (R07860, EC 3.1.1.32). Catalysed by phospholipase A1/A2: pldA.
